A KEGG organism pathway
Organism: Methanosarcina barkeri Wiesmoor (Prokaryotes > Archaea > Methanobacteriota > Methanosarcina)
Genes are placed on KEGG's reference pathway by orthology. The organism may not use every step.

Genes
MSBRW_2017: Excinuclease ABC subunit
MSBRW_2019: Excinuclease ABC subunit
MSBRW_2018: Excinuclease ABC subunit

This pathway is Nucleotide excision repair - Methanosarcina barkeri Wiesmoor.
KEGG pathway mbw03420
Class: Genetic Information Processing > Replication and repair

Nucleotide excision repair (NER) is a mechanism to recognize and repair bulky DNA damage caused by compounds, environmental carcinogens, and exposure to UV-light. In humans hereditary defects in the NER pathway are linked to at least three diseases: xeroderma pigmentosum (XP), Cockayne syndrome (CS), and trichothiodystrophy (TTD). The repair of damaged DNA involves at least 30 polypeptides within two different sub-pathways of NER known as transcription-coupled repair (TCR-NER) and global genome repair (GGR-NER). TCR refers to the expedited repair of lesions located in the actively transcribed strand of genes by RNA polymerase II (RNAP II). In GGR-NER the first step of damage recognition involves XPC-hHR23B complex together with XPE complex (in prokaryotes, uvrAB complex). The following steps of GGR-NER and TCR-NER are similar.
